output_orthofinder_from_ec042 (PaulineGHG/aucomana): Entner-Doudoroff pathway II (non-phosphorylative)
Organism: an organism or community that the file does not name
3 reactions and 5 genes.

1. glycerate kinase 1 (GKI-RXN)
   D-glycerate + ATP → H+ + 2-phospho-D-glycerate + ADP  (cytosol)
   Genes: (EcHS_A0587) or (EcHS_A3313)

2. enolase (2PGADEHYDRAT-RXN)
   2-phospho-D-glycerate ⇌ H2O + phosphoenolpyruvate  (cytosol)
   Genes: EcHS_A2923

3. pyruvate kinase I (PEPDEPHOS-RXN)
   phosphoenolpyruvate + ADP + H+ → pyruvate + ATP  (cytosol)
   Genes: (EcHS_A1947) or (EcHS_A1757)

Genes: EcHS_A2923, EcHS_A0587, EcHS_A3313, EcHS_A1947, EcHS_A1757